A KEGG organism pathway
Organism: Listeria monocytogenes SLCC2755 (serotype 1/2b) (Prokaryotes > Bacteria > Bacilli > Listeria)
Projected from a reference pathway through KEGG orthologs, so not all of it need apply to this organism.

Reaction sequence 1 (genes listed for only part of it)
1. 3-Phospho-D-glycerate => 3-Phosphonooxypyruvate. 3-Phospho-D-glycerate + NAD+ <=> 3-Phosphonooxypyruvate + NADH + H+ (R01513, EC 1.1.1.95). Catalysed by D-3-phosphoglycerate dehydrogenase / 2-oxoglutarate reductase: LMOSLCC2755_2845.
2. 3-Phosphonooxypyruvate => O-Phospho-L-serine. O-Phospho-L-serine + 2-Oxoglutarate <=> 3-Phosphonooxypyruvate + L-Glutamate (R04173, EC 2.6.1.52). Catalysed by phosphoserine aminotransferase: serC (LMOSLCC2755_2846).
3. O-Phospho-L-serine => L-Serine. Reaction R00582. No gene is listed for this step.

Reaction sequence 2 (genes listed for only part of it)
1. D-Ribulose 5-phosphate + Formaldehyde => D-arabino-Hex-3-ulose 6-phosphate. Reaction R05338. No gene is listed for this step.
2. D-arabino-Hex-3-ulose 6-phosphate => D-Fructose 6-phosphate. Reaction R05339. No gene is listed for this step.
3. D-Fructose 6-phosphate => D-Fructose 1,6-bisphosphate. ATP + D-Fructose 6-phosphate <=> ADP + D-Fructose 1,6-bisphosphate (R00756, EC 2.7.1.11). Catalysed by 6-phosphofructokinase 1: pfk (LMOSLCC2755_1579).
4. D-Fructose 1,6-bisphosphate <=> D-Glyceraldehyde 3-phosphate. D-Fructose 1,6-bisphosphate <=> Glycerone phosphate + D-Glyceraldehyde 3-phosphate (R01068, EC 4.1.2.13). Catalysed by fructose-bisphosphate aldolase, class II: LMOSLCC2755_0361, LMOSLCC2755_2199, LMOSLCC2755_2200.

Further reactions
  Glycine => L-Serine. 5,10-Methylenetetrahydrofolate + Glycine + H2O <=> Tetrahydrofolate + L-Serine (R00945, EC 2.1.2.1). Catalysed by glycine hydroxymethyltransferase: glyA (LMOSLCC2755_2545).
  2-Phospho-D-glycerate <=> Phosphoenolpyruvate. 2-Phospho-D-glycerate <=> Phosphoenolpyruvate + H2O (R00658, EC 4.2.1.11). Catalysed by enolase 1/2/3: eno (LMOSLCC2755_2459).
  Acetate <=> Acetyl phosphate. ATP + Acetate <=> ADP + Acetyl phosphate (R00315, EC 2.7.2.1). Catalysed by acetate kinase: ackA-1 (LMOSLCC2755_1160), ackA-2 (LMOSLCC2755_1589).
  Acetyl phosphate <=> Acetyl-CoA. Acetyl-CoA + Orthophosphate <=> CoA + Acetyl phosphate (R00230, EC 2.3.1.8). Catalysed by phosphate acetyltransferase: pta (LMOSLCC2755_2166).
  Acetate <=> Acetyl-CoA. ATP + Acetate + CoA <=> AMP + Diphosphate + Acetyl-CoA (R00235, EC 6.2.1.1). Catalysed by acetyl-CoA synthetase: acsA (LMOSLCC2755_2743).
  D-Fructose 1,6-bisphosphate => D-Fructose 6-phosphate. D-Fructose 1,6-bisphosphate + H2O <=> D-Fructose 6-phosphate + Orthophosphate (R00762, EC 3.1.3.11). Catalysed by fructose-1,6-bisphosphatase III: fbp (LMOSLCC2755_0828).
  L-Serine => 5,10-Methylenetetrahydromethanopterin. L-Serine + 5,6,7,8-Tetrahydromethanopterin <=> 5,10-Methylenetetrahydromethanopterin + Glycine + H2O (R09099, EC 2.1.2.1). Catalysed by glycine hydroxymethyltransferase: glyA.
  2-Phospho-D-glycerate <=> 3-Phospho-D-glycerate (R01518, EC 5.4.2.11, 5.4.2.12). Catalysed by 2,3-bisphosphoglycerate-dependent phosphoglycerate mutase: gpm (LMOSLCC2755_2273); 2,3-bisphosphoglycerate-independent phosphoglycerate mutase: pgm (LMOSLCC2755_2460).
  Formate => CO2. Formate + NAD+ <=> H+ + CO2 + NADH (R00519, EC 1.17.1.9). Catalysed by formate dehydrogenase major subunit: fdhF (LMOSLCC2755_2592).

Name of this pathway: Methane metabolism - Listeria monocytogenes SLCC2755 (serotype 1/2b)
KEGG pathway lmw00680
Class: Metabolism > Energy metabolism

Methane is metabolized principally by methanotrophs and methanogens in the global carbon cycle. Methanotrophs consume methane as the only source of carbon, while methanogens produce methane as a metabolic byproduct. Methylotrophs, which are microorganisms that can obtain energy for growth by oxidizing one-carbon compounds, such as methanol and methane, are situated between methanotrophs and methanogens. Methanogens can obtain energy for growth by converting a limited number of substrates to methane under anaerobic conditions. Three types of methanogenic pathways are known: CO2 to methane, methanol to methane, and acetate to methane. Methanogens use 2-mercaptoethanesulfonate (CoM; coenzyme M) as the terminal methyl carrier in methanogenesis and have four enzymes for CoM biosynthesis. Coenzyme B-Coenzyme M heterodisulfide reductase (Hdr), requiring for the final reaction steps of methanogenic pathway, is divided into two types: cytoplasmic HdrABC in most methanogens and membrane-bound HdrED in Methanosarcina species. In methanotrophs and methyltrophs methane is oxidized to form formaldehyde, which is at the diverging point for further oxidation to CO2 for energy source and assimilation for biosynthesis. There are three pathways that convert formaldehyde to C2 or C3 compounds: serine pathway, ribulose monophosphate pathway, and xylulose monophosphate pathway. The first two pathways are found in prokaryotes and the third is found in yeast. As a special case of methylotrophs, various amines can be used as carbon sources in trimethylamine metabolism.
